# De Novo Triacylglycerol Biosynthesis TG(8:0/22:0/a-15:0) (SMP0037339, PW038242)

Organism: Homo sapiens
Category: Metabolic

## Description
A triglyceride (TG, triacylglycerol, TAG, or triacylglyceride) is an ester derived from glycerol and three fatty acids. Triglycerides are the main constituents of body fat in humans and other animals, as well as vegetable fat. They are also present in the blood to enable the bidirectional transference of adipose fat and blood glucose from the liver, and are a major component of human skin oils. (Wikipedia) De novo biosynthesis of triglycerides is also known as the phosphatidic acid pathway, and it is mainly associated with the liver and adipose tissue. All membrane-localized enzymes are coloured dark green in the image. First, dihydroxyacetone phosphate (or glycerone phosphate) from glycolysis is used by the cytosolic enzyme glycerol-3-phosphate dehydrogenase [NAD(+)] to synthesize sn-glycerol 3-phosphate. Second, the mitochondrial outer membrane enzyme glycerol-3-phosphate acyltransferase esterifies an acyl-group to the sn-1 position of sn-glycerol 3-phosphate to form 1-acyl-sn-glycerol 3-phosphate (lysophosphatidic acid or LPA). The next three steps are localized to the endoplasmic reticulum membrane. The enzyme 1-acyl-sn-glycerol-3-phosphate acyltransferase converts LPA into phosphatidic acid (1,2-diacyl-sn-glycerol 3-phosphate) by esterifying an acyl-group to the sn-2 position of the glycerol backbone. Next, magnesium-dependent phosphatidate phosphatase catalyzes the conversion of phosphatidic acid into diacylglycerol. Last, the enzyme diacylglycerol O-acyltransferase synthesizes triacylglycerol from diacylglycerol and a fatty acyl-CoA.

## Steps
1. NADH + Dihydroxyacetone phosphate + Hydrogen Ion => NAD + Glycerol 3-phosphate; catalysed by Glycerol-3-phosphate dehydrogenase [NAD(+)], cytoplasmic (GPD1)
2. Octanoyl-CoA + Glycerol 3-phosphate => Coenzyme A + LPA(8:0/0:0); catalysed by Glycerol-3-phosphate acyltransferase 1, mitochondrial (GPAM)
3. LPA(8:0/0:0) + Docosanoyl-CoA => Coenzyme A + PA(8:0/22:0); catalysed by 1-acyl-sn-glycerol-3-phosphate acyltransferase alpha (AGPAT1)
4. PA(8:0/22:0) + Water => DG(8:0/22:0/0:0) + Phosphate; catalysed by Phosphatidate phosphatase LPIN1 (LPIN1)
5. Anteisopentadecanoyl-CoA + DG(8:0/22:0/0:0) => Coenzyme A + TG(8:0/22:0/a-15:0); catalysed by Diacylglycerol O-acyltransferase 1 (DGAT1)

## Linked pathways
Glycolysis via Dihydroxyacetone phosphate

## Proteins
Glycerol-3-phosphate acyltransferase 1, mitochondrial (GPAM, Q9HCL2); Glycerol-3-phosphate dehydrogenase [NAD(+)], cytoplasmic (GPD1, P21695); 1-acyl-sn-glycerol-3-phosphate acyltransferase alpha (AGPAT1, Q99943); Diacylglycerol O-acyltransferase 1 (DGAT1, O75907); Phosphatidate phosphatase LPIN1 (LPIN1, Q14693)

## Metabolites
Anteisopentadecanoyl-CoA; Coenzyme A; DG(8:0/22:0/0:0); Dihydroxyacetone phosphate; Docosanoyl-CoA; Glycerol 3-phosphate; Hydrogen Ion; LPA(8:0/0:0); NAD; NADH; Octanoyl-CoA; PA(8:0/22:0); Phosphate; TG(8:0/22:0/a-15:0); Water

## References
PMID 18238778, PMID 21873652, PMID 16214399, PMID 8944226, PMID 24549054, PMID 7772607, PMID 14702039, PMID 17974005